# Cardiolipin Biosynthesis CL(18:2(9Z,12Z)/18:3(9Z,12Z,15Z)/18:3(9Z,12Z,15Z)/20:0) (SMP0081967, PW082983)

Organism: Arabidopsis thaliana
Category: Metabolic

## Description
Cardiolipin (CL) is an important component of the inner mitochondrial membrane, and it is essential for the optimal function of numerous enzymes that are involved in mitochondrial energy metabolism (Wikipedia). Cardiolipin biosynthesis occurs mainly in the mitochondria. All membrane-localized enzymes are coloured dark green in the image. First, dihydroxyacetone phosphate (or glycerone phosphate) from glycolysis is used by the chloroplastic enzyme glycerol-3-phosphate dehydrogenase [NAD(+)] to synthesize sn-glycerol 3-phosphate. Second, the mitochondrial enzyme glycerol-3-phosphate acyltransferase esterifies an acyl-group to the sn-1 position of sn-glycerol 3-phosphate to form 1-acyl-sn-glycerol 3-phosphate (lysophosphatidic acid or LPA). Third, the enzyme 1-acyl-sn-glycerol-3-phosphate acyltransferase converts LPA into phosphatidic acid (PA or 1,2-diacyl-sn-glycerol 3-phosphate) by esterifying an acyl-group to the sn-2 position of the glycerol backbone. PA is then transferred to the inner mitochondrial membrane to continue cardiolipin synthesis. Fourth, magnesium-dependent phosphatidate cytidylyltransferase catalyzes the conversion of PA into CDP-diacylglycerol. Fifth, CDP-diacylglycerol--glycerol-3-phosphate 3-phosphatidyltransferase synthesizes phosphatidylglycerophosphate (PGP). Sixth, phosphatidylglycerophosphatase and protein-tyrosine phosphatase dephosphorylates PGP to form phosphatidylglycerol (PG). Last, cardiolipin synthase catalyzes the synthesis of cardiolipin by transferring a phosphatidyl group from a second CDP-diacylglycerol to PG. It requires a divalent metal cation cofactor.

## Steps
1. NADH + Dihydroxyacetone phosphate + Hydrogen Ion => NAD + Glycerol 3-phosphate; catalyst: Glycerol-3-phosphate dehydrogenase [NAD(+)], chloroplastic (DHAPRD)
2. Linoleoyl-CoA + Glycerol 3-phosphate => Coenzyme A + LPA(18:2(9Z,12Z)/0:0); catalyst: glycerol-3-phosphate acyltransferase 1 (GPAT1)
3. alpha-Linolenoyl-CoA + LPA(18:2(9Z,12Z)/0:0) => PA(18:2(9Z,12Z)/18:3(9Z,12Z,15Z)) + Coenzyme A; catalyst: 1-acyl-sn-glycerol-3-phosphate acyltransferase 3 (LPAT3)
4. Transport: PA(18:2(9Z,12Z)/18:3(9Z,12Z,15Z)) [Mitochondrial Outer Membrane] => PA(18:2(9Z,12Z)/18:3(9Z,12Z,15Z)) [Mitochondrial Inner Membrane]
5. PA(18:2(9Z,12Z)/18:3(9Z,12Z,15Z)) + Cytidine triphosphate => CDP-DG(18:2(9Z,12Z)/18:3(9Z,12Z,15Z)) + Pyrophosphate; catalyst: Phosphatidate cytidylyltransferase 1 (CDS1); EC 2.7.7.41
6. CDP-DG(18:2(9Z,12Z)/18:3(9Z,12Z,15Z)) + Glycerol 3-phosphate => Cytidine monophosphate + PGP(18:2(9Z,12Z)/18:3(9Z,12Z,15Z)); catalyst: CDP-diacylglycerol--glycerol-3-phosphate 3-phosphatidyltransferase 1, chloroplastic (PGP1); EC 2.7.8.5
7. Water + PGP(18:2(9Z,12Z)/18:3(9Z,12Z,15Z)) => PG(18:2(9Z,12Z)/18:3(9Z,12Z,15Z)) + Phosphate; catalyst: Putative dual specificity protein phosphatase DSP8 (AT2G35680)
8. CDP-DG(18:3(9Z,12Z,15Z)/20:0) + PG(18:2(9Z,12Z)/18:3(9Z,12Z,15Z)) => Cytidine monophosphate + CL(18:2(9Z,12Z)/18:3(9Z,12Z,15Z)/18:3(9Z,12Z,15Z)/20:0); catalyst: Cardiolipin synthase (CMP-forming), mitochondrial (CLS)

## Linked pathways
Glycolysis via Dihydroxyacetone phosphate

## Proteins
Cardiolipin synthase (CMP-forming), mitochondrial (CLS, Q93YW7); Phosphatidate cytidylyltransferase 1 (CDS1, O04928); 1-acyl-sn-glycerol-3-phosphate acyltransferase 3 (LPAT3, Q9SYC8); Putative dual specificity protein phosphatase DSP8 (AT2G35680, Q9ZQP1); glycerol-3-phosphate acyltransferase 1 (GPAT1, Q9SHJ5); CDP-diacylglycerol--glycerol-3-phosphate 3-phosphatidyltransferase 1, chloroplastic (PGP1, O80952); Glycerol-3-phosphate dehydrogenase [NAD(+)] 1, chloroplastic (DHAPRD, Q9SCX9)

## Metabolites
CDP-DG(18:2(9Z,12Z)/18:3(9Z,12Z,15Z)); CDP-DG(18:3(9Z,12Z,15Z)/20:0); CL(18:2(9Z,12Z)/18:3(9Z,12Z,15Z)/18:3(9Z,12Z,15Z)/20:0); Coenzyme A; Cytidine monophosphate; Cytidine triphosphate; Dihydroxyacetone phosphate; Glycerol 3-phosphate; Hydrogen Ion; LPA(18:2(9Z,12Z)/0:0); Linoleoyl-CoA; NAD; NADH; PA(18:2(9Z,12Z)/18:3(9Z,12Z,15Z)); PG(18:2(9Z,12Z)/18:3(9Z,12Z,15Z)); PGP(18:2(9Z,12Z)/18:3(9Z,12Z,15Z)); Phosphate; Pyrophosphate; Water; alpha-Linolenoyl-CoA

## References
PMID 22409430, PMID 22303259